Tyrosine metabolism in Legionella pneumophila (strain Paris)
Subsystem of Path2Models BMID000000140605, a genome-scale metabolic model of Legionella pneumophila (strain Paris). It holds 13 reactions and 11 genes.
The model assigns no subsystems; reactions are grouped by the KEGG pathway of their KEGG reaction, so a group may be only a fragment of its pathway. Arrows are two-way because the pipeline did not curate directions.

1. Succinate-semialdehyde:NADP+ oxidoreductase (MNXR4910_i), EC 1.2.1.16, 1.2.1.79
   2 H(+) + succinate(2-) + NADPH <=> 4-oxobutanoate + H2O + NADP(+)  (intracellular)
   Genes: lpp1541

2. Succinate-semialdehyde:NAD+ oxidoreductase (MNXR4909_i), EC 1.2.1.16, 1.2.1.24
   2 H(+) + NADH(2-) + succinate(2-) <=> 4-oxobutanoate + H2O + NAD(+)  (intracellular)
   Genes: lpp1541

3. 3,4-dihydroxyphenylethyleneglycol:NAD+ oxidoreductase (MNXR111_i), EC 1.1.1.1
   3,4-dihydroxyphenylethyleneglycol + NAD(+) <=> H(+) + NADH(2-) + 3,4-dihydroxymandelaldehyde  (intracellular)
   Genes: lpp2558

4. 4-Maleylacetoacetate cis-trans-isomerase (MNXR3379_i), EC 5.2.1.2
   4-maleylacetoacetate <=> 4-fumarylacetoacetate(2-)  (intracellular)
   Genes: lpp2234

5. 4-fumarylacetoacetate fumarylhydrolase (MNXR2339_i), EC 3.7.1.2
   H2O + 4-fumarylacetoacetate(2-) <=> H(+) + acetoacetate + fumarate(2-)  (intracellular)
   Genes: lpp2233

6. Homogentisate:oxygen 1,2-oxidoreductase (decyclizing) (MNXR2959_i), EC 1.13.11.5
   H(+) + 4-maleylacetoacetate <=> homogentisate + dioxygen  (intracellular)
   Genes: lpp1248

7. 4-Hydroxyphenylpyruvate:oxygen oxidoreductase (hydroxylating,decarboxylating) (MNXR120_i), EC 1.13.11.27
   CO(2) + homogentisate <=> 3-(4-hydroxyphenyl)pyruvate + dioxygen  (intracellular)
   Genes: lpp2232

8. L-tyrosine:2-oxoglutarate aminotransferase (MNXR32524_i), EC 2.6.1.1, 2.6.1.5, 2.6.1.57, 2.6.1.9
   2-oxoglutarate + L-tyrosine zwitterion <=> 3-(4-hydroxyphenyl)pyruvate + L-glutamate  (intracellular)
   Genes: lpp0085 or lpp1200 or lpp1979

9. L-Tyrosine:oxygen oxidoreductase (deaminating) (MNXR14134_i), EC 1.4.3.2
   H(+) + H2O + dioxygen + L-tyrosine zwitterion <=> H(+) + NH4(+) + 3-(4-hydroxyphenyl)pyruvate + hydrogen peroxide  (intracellular)
   Genes: lpp0085 or lpp1200 or lpp1979

10. L-tyrosine:pyruvate aminotransferase (MNXR18726_i), EC 2.6.1.58
   pyruvate + L-tyrosine zwitterion <=> 3-(4-hydroxyphenyl)pyruvate + L-alanine zwitterion  (intracellular)
   Genes: lpp0085 or lpp1200 or lpp1979

11. Tyramine:oxygen oxidoreductase(deaminating)(flavin-containing) (MNXR5174_i), EC 1.4.3.21, 1.4.3.22, 1.4.3.4, 1.4.3.6, 1.4.9.2
   H2O + dioxygen + tyramine <=> NH4(+) + hydrogen peroxide + (4-hydroxyphenyl)acetaldehyde  (intracellular)
   Genes: lpp2979

12. 4-(2-Aminoethyl)-1,2-benzenediol:oxygen oxidoreductase(deaminating)(flavin-containing) (MNXR222_i), EC 1.4.3.21, 1.4.3.4, 1.4.3.6, 1.4.9.2
   H2O + dopamine + dioxygen <=> 3,4-dihydroxyphenylacetaldehyde + NH4(+) + hydrogen peroxide  (intracellular)
   Genes: lpp2979

13. R03943 (MNXR41372_i), EC 2.1.1.-
   H(+) + S-adenosyl-L-homocysteine + Hordenine <=> S-adenosyl-L-methionine + N-methyltyraminium  (intracellular)
   Genes: lpp2231